Carbon fixation in photosynthetic organisms in Vitis vinifera
Subsystem of Vitis_vinifera_SEED_model (dengxiao01/model_contorl), a genome-scale metabolic model of Vitis vinifera. It holds 7 reactions and 9 genes.
The model file names no subsystems; reactions are grouped by the subsystem or pathway that their identifiers have in BiGG, VMH, KEGG or MetaCyc, so a group may be only a fragment of its pathway.

reaction | equation | compartment | EC | gene rule | PMID
3 phospho D glycerate carboxy lyase dimerizing D ribulose 1 5 bisphosphate forming x0 | H2O + CO2 + D-Ribulose 1,5-bisphosphate -> 2 H+ + 2 3-Phosphoglycerate | peroxisome_0 | 4.1.1.39 | GSVIVT01008288001 | -
ATP:D-ribulose-5-phosphate 1-phosphotransferase | ATP + D-Ribulose5-phosphate -> ADP + H+ + D-Ribulose 1,5-bisphosphate | stroma_0 | 2.7.1.19 | GSVIVT01011555001 or GSVIVT01024410001 | -
3 phospho D glycerate carboxy lyase dimerizing D ribulose 1 5 bisphosphate forming d0 | H2O + CO2 + D-Ribulose 1,5-bisphosphate -> 2 H+ + 2 3-Phosphoglycerate | stroma_0 | 4.1.1.39 | GSVIVT01008288001 | -
Sedoheptulose 1,7-bisphosphate D-glyceraldehyde-3-phosphate-lyase | Sedoheptulose 1,7-bisphosphate <-> Glycerone-phosphate + D-Erythrose4-phosphate | cytosol_0 | 4.1.2.-, 4.1.2.13 | GSVIVT01024174001 or GSVIVT01033791001 or GSVIVT01018820001 or GSVIVT01014837001 or GSVIVT01011810001 | -
Sedoheptulose 1,7-bisphosphate D-glyceraldehyde-3-phosphate-lyase | Sedoheptulose 1,7-bisphosphate <-> Glycerone-phosphate + D-Erythrose4-phosphate | stroma_0 | 4.1.2.-, 4.1.2.13 | GSVIVT01024174001 or GSVIVT01033791001 or GSVIVT01018820001 or GSVIVT01014837001 or GSVIVT01011810001 | -
Sedoheptulose 1,7-bisphosphate 1-phosphohydrolase | H2O + Sedoheptulose 1,7-bisphosphate <-> Phosphate + Sedoheptulose7-phosphate | cytosol_0 | 3.1.3.11, 3.1.3.37 | GSVIVT01016373001 | -
Sedoheptulose 1,7-bisphosphate 1-phosphohydrolase | H2O + Sedoheptulose 1,7-bisphosphate <-> Phosphate + Sedoheptulose7-phosphate | stroma_0 | 3.1.3.11, 3.1.3.37 | GSVIVT01016373001 | -

Genes: GSVIVT01008288001, GSVIVT01011555001, GSVIVT01024410001, GSVIVT01024174001, GSVIVT01033791001, GSVIVT01018820001, GSVIVT01014837001, GSVIVT01011810001, GSVIVT01016373001